De Novo Triacylglycerol Biosynthesis TG(16:0/20:3(8Z,11Z,14Z)/24:0) (SMP0074142, PW075158)

Organism: Bos taurus
Category: Metabolic

Description
A triglyceride (TG, triacylglycerol, TAG, or triacylglyceride) is an ester derived from glycerol and three fatty acids. Triglycerides are the main constituents of body fat in humans and other animals, as well as vegetable fat. They are also present in the blood to enable the bidirectional transference of adipose fat and blood glucose from the liver, and are a major component of human skin oils (Wikipedia). De novo biosynthesis of triglycerides is also known as the phosphatidic acid pathway, and it is mainly associated with the liver and adipose tissue. All membrane-localized enzymes are coloured dark green in the image. First, dihydroxyacetone phosphate (or glycerone phosphate) from glycolysis is used by the cytosolic enzyme glycerol-3-phosphate dehydrogenase [NAD(+)] to synthesize sn-glycerol 3-phosphate. Second, the mitochondrial outer membrane enzyme glycerol-3-phosphate acyltransferase esterifies an acyl-group to the sn-1 position of sn-glycerol 3-phosphate to form 1-acyl-sn-glycerol 3-phosphate (lysophosphatidic acid or LPA). The next three steps are localized to the endoplasmic reticulum membrane. The enzyme 1-acyl-sn-glycerol-3-phosphate acyltransferase converts LPA into phosphatidic acid (1,2-diacyl-sn-glycerol 3-phosphate) by esterifying an acyl-group to the sn-2 position of the glycerol backbone. Next, magnesium-dependent phosphatidate phosphatase catalyzes the conversion of phosphatidic acid into diacylglycerol. Last, the enzyme diacylglycerol O-acyltransferase synthesizes triacylglycerol from diacylglycerol and a fatty acyl-CoA.

Steps
1. NADH + Dihydroxyacetone phosphate + Hydrogen Ion => NAD + Glycerol 3-phosphate; catalyst: Glycerol-3-phosphate dehydrogenase [NAD(+)], cytoplasmic (GPD1)
2. Palmityl-CoA + Glycerol 3-phosphate => Coenzyme A + LPA(16:0/0:0); catalyst: Dihydroxyacetone phosphate acyltransferase (GNPAT)
3. Transport: LPA(16:0/0:0) [Mitochondrial Outer Membrane] => LPA(16:0/0:0) [Endoplasmic Reticulum Membrane]
4. Dihomo-gamma-Linolenoyl-CoA + LPA(16:0/0:0) => Coenzyme A + PA(16:0/20:3(8Z,11Z,14Z)); catalyst: 1-acyl-sn-glycerol-3-phosphate acyltransferase alpha (AGPAT1)
5. Water + PA(16:0/20:3(8Z,11Z,14Z)) => DG(16:0/20:3(8Z,11Z,14Z)/0:0) + Phosphate; catalyst: Lipin 1 (LPIN1)
6. Tetracosanoyl-CoA + DG(16:0/20:3(8Z,11Z,14Z)/0:0) => Coenzyme A + TG(16:0/20:3(8Z,11Z,14Z)/24:0); catalyst: Diacylglycerol O-acyltransferase 1 (DGAT1)

Linked pathways
Glycolysis via Dihydroxyacetone phosphate

Proteins
Glycerol-3-phosphate dehydrogenase [NAD(+)], cytoplasmic (GPD1, Q5EA88); Dihydroxyacetone phosphate acyltransferase (GNPAT, A4IF87); Lipin 1 (LPIN1, E1BPE8); Diacylglycerol O-acyltransferase 1 (DGAT1, Q8MK44); 1-acyl-sn-glycerol-3-phosphate acyltransferase alpha (AGPAT1, Q95JH2)

Metabolites
Coenzyme A; DG(16:0/20:3(8Z,11Z,14Z)/0:0); Dihomo-gamma-Linolenoyl-CoA; Dihydroxyacetone phosphate; Glycerol 3-phosphate; Hydrogen Ion; LPA(16:0/0:0); NAD; NADH; PA(16:0/20:3(8Z,11Z,14Z)); Palmityl-CoA; Phosphate; TG(16:0/20:3(8Z,11Z,14Z)/24:0); Tetracosanoyl-CoA; Water